Inositol phosphate metabolism in Lactobacillus brevis subsp. gravesensis ATCC 27305
Subsystem of AGORA 1.03 Lactobacillus brevis subsp. gravesensis ATCC 27305, a genome-scale metabolic model of Lactobacillus brevis subsp. gravesensis ATCC 27305. It holds 3 reactions and 1 gene.

reaction | equation | compartment | EC | gene rule | PMID
MI1PP: Myo-Inositol 1-Phosphatase | H2O + 1D-myo-inositol 1-phosphate(2-) => myo-inositol + phosphate | cytosol | 3.1.3.25 | 525310.3.peg.2801 | -
MI3PP: Myo-Inositol 3-Phosphatase | H2O + 1D-myo-inositol 3-phosphate(2-) => myo-inositol + phosphate | cytosol | 3.1.3.25 | 525310.3.peg.2801 | -
MI4PP: Myo-Inositol 4-Phosphatase | H2O + 1D-myo-inositol 4-phosphate(2-) => myo-inositol + phosphate | cytosol | 3.1.3.25 | 525310.3.peg.2801 | -